MGYG000316747.gff (ParkinsonLab/ChickenGIT_modeling): Reactions with no subsystem (part 2 of 2)
Organism: an organism or community that the file does not name
303 reactions and 34 genes.

133. acetate reversible transport via proton symport (rxn05488_c0), EC 2.A.1.13.-
   H+ [extracellular space] + Acetate [extracellular space] <=> H+ [cytosol] + Acetate [cytosol]

134. RXN-8807 (rxn25164_c0), EC 2.8.3.18
   Acetyl-CoA + Succinate <=> Acetate + Succinyl-CoA  (cytosol)

135. 2-oxoglutarate synthase (rev) (rxn05939_c0), EC 1.2.7.3
   CO2 + H+ + Succinyl-CoA + 2 Reducedferredoxin <=> 2-Oxoglutarate + CoA + 2 Oxidizedferredoxin  (cytosol)

136. methylene tetrahydrofolate reductase (bifurcating) (rxn90071_c0)
   2 NAD + 2 Reducedferredoxin + 5-Methyltetrahydrofolate <=> 2 NADH + 5-10-Methylenetetrahydrofolate + 2 Oxidizedferredoxin  (cytosol)

137. propionate transp or t in via proton symp or t (rxn05634_c0), EC 2.A.20.-.-
   H+ [extracellular space] + Propionate [extracellular space] <=> H+ [cytosol] + Propionate [cytosol]

138. Urea transport via facilitate diffusion (rxn05667_c0)
   Urea [extracellular space] <=> Urea [cytosol]

139. (R)-Propane-1,2-diol transport via diffusion (extracellular to periplasm) (rxn07919_c0)
   (R)-1,2-Propanediol [cytosol] <=> (R)-1,2-Propanediol [extracellular space]

140. (S)-Propane-1,2-diol transport via diffusion (extracellular to periplasm) (rxn07921_c0)
   1,2-Propanediol [cytosol] <=> 1,2-Propanediol [extracellular space]

141. Cyanide transport via diffusion (extracellular to periplasm) (rxn08276_c0)
   HCN [cytosol] <=> HCN [extracellular space]

142. Dimethyl sulfoxide transport via diffusion (extracellular to periplasm) (rxn08358_c0)
   DMSO [cytosol] <=> DMSO [extracellular space]

143. Dimethyl sulfide transport via diffusion (extracellular to periplasm) (rxn08359_c0)
   Methyl sulfide [cytosol] <=> Methyl sulfide [extracellular space]

144. ethanol transport via diffusion (extracellular to periplasm) (rxn08428_c0)
   Ethanol [cytosol] <=> Ethanol [extracellular space]

145. Glyceraldehyde transport via diffusion (extracellular to periplasm) (rxn08635_c0)
   D-Glyceraldehyde [cytosol] <=> D-Glyceraldehyde [extracellular space]

146. hydrogen peroxide transport via diffusion (external) (rxn08685_c0)
   H2O2 [cytosol] <=> H2O2 [extracellular space]

147. h2s transport (periplasm) (rxn08689_c0)
   H+ [cytosol] + H2S [cytosol] <=> H+ [extracellular space] + H2S [extracellular space]

148. hydrogen transport via diffusion (extracellular to periplasm) (rxn08691_c0)
   H2 [cytosol] <=> H2 [extracellular space]

149. Indole transport via diffusion (extracellular to periplasm) (rxn08751_c0)
   indol [cytosol] <=> indol [extracellular space]

150. molybdate transport via diffusion (extracellular to periplasm) (rxn08956_c0)
   Molybdate [cytosol] <=> Molybdate [extracellular space]

151. nitrious oxide transport via diffusion (extracellular to periplasm) (rxn08966_c0)
   Nitrous oxide [cytosol] <=> Nitrous oxide [extracellular space]

152. nitric oxide transport via diffusion (extracellular to periplasm) (rxn09008_c0)
   NO [cytosol] <=> NO [extracellular space]

153. propanal transport via diffusion (extracellular to periplasm) (rxn09169_c0)
   Propanal [cytosol] <=> Propanal [extracellular space]

154. Trimethylamine N-oxide transport via diffusion (extracellular to periplasm) (rxn09317_c0)
   (CH3)3NO [cytosol] <=> (CH3)3NO [extracellular space]

155. Methanethiol Transport (rxn10470_c0)
   MTTL [extracellular space] <=> MTTL [cytosol]

156. Methane Transport (rxn10471_c0)
   Methane [extracellular space] <=> Methane [cytosol]

157. CO transporter via diffusion (rxn10480_c0)
   H+ [extracellular space] + CO [cytosol] <=> H+ [cytosol] + CO [extracellular space]

158. Methanol diffusion (rxn10570_c0)
   Methanol [extracellular space] <=> Methanol [cytosol]

159. methanol:NAD+ oxidoreductase (rxn00430_c0), EC 1.1.1.244
   NAD + Methanol <=> H+ + NADH + Formaldehyde  (cytosol)

160. formaldehyde transport via diffusion (extracellular to periplasm) (rxn08461_c0)
   Formaldehyde [cytosol] <=> Formaldehyde [extracellular space]

161. Nitrogen exchange, diffusion (rxn10577_c0)
   N2 [extracellular space] <=> N2 [cytosol]

162. Ex16 (rxn31154_c0)
   hn [extracellular space] <=> hn [cytosol]

163. TrnRxn_cpd03662 (rxn39175_c0)
   n-Butanol [cytosol] <=> n-Butanol [extracellular space]

164. Acetone diffusion (rxn90022_c0)
   Acetone [cytosol] <=> Acetone [extracellular space]

165. rxn90023_c0
   1,3-Propanediol [cytosol] <=> 1,3-Propanediol [extracellular space]

166. porphobilinogen:(4-[2-carboxyethyl]-3-[carboxymethyl]pyrrol-2-yl)methyltransferase (hydrolysing) (rxn00060_c0), EC 2.5.1.61, 4.3.1.8
   H2O + 4 Porphobilinogen => 4 NH3 + Hydroxymethylbilane  (cytosol)

167. ATP:oxaloacetate carboxy-lyase (transphosphorylating;phosphoenolpyruvate-forming) (rxn00247_c0), EC 4.1.1.49
   ATP + Oxaloacetate <=> CO2 + ADP + Phosphoenolpyruvate  (cytosol)

168. D-fructose transport via PEP:Pyr PTS (rxn05560_c0)
   Phosphoenolpyruvate [cytosol] + D-Fructose [extracellular space] => Pyruvate [cytosol] + D-fructose-1-phosphate [cytosol]
   Genes: MGYG000316747_29_21434_19851

169. ATP:D-fructose-1-phosphate 6-phosphotransferase (rxn01492_c0), EC 2.7.1.56
   ATP + D-fructose-1-phosphate => H+ + ADP + D-fructose-1,6-bisphosphate  (cytosol)

170. Fructose transport via PEP:Pyr PTS (f6p generating) (periplasm) (rxn08535_c0)
   Phosphoenolpyruvate [cytosol] + D-Fructose [extracellular space] => Pyruvate [cytosol] + D-fructose-6-phosphate [cytosol]
   Genes: MGYG000316747_29_21434_19851

171. sedoheptulose-7-phosphate:D-glyceraldehyde-3-phosphate glyceronetransferase (rxn01333_c0), EC 2.2.1.2
   Glyceraldehyde3-phosphate + Sedoheptulose7-phosphate <=> D-fructose-6-phosphate + D-Erythrose4-phosphate  (cytosol)

172. 2-phospho-D-glycerate hydro-lyase (phosphoenolpyruvate-forming) (rxn00459_c0), EC 4.2.1.11
   2-Phospho-D-glycerate <=> H2O + Phosphoenolpyruvate  (cytosol)

173. GTP 7,8-8,9-dihydrolase (rxn00299_c0), EC 3.5.4.16
   H2O + GTP => 2 H+ + Formate + 7,8-Dihydroneopterin 3'-triphosphate  (cytosol)

174. 2-Amino-4-hydroxy-6-(erythro-1,2,3-trihydroxypropyl) dihydropteridine triphosphate phosphohydrolase (alkaline optimum) (rxn03167_c0), EC 3.1.3.2, 3.1.3.1
   3 H2O + 7,8-Dihydroneopterin 3'-triphosphate => 2 H+ + 3 Phosphate + Dihydroneopterin  (cytosol)

175. Dihydroneopterin aldolase (rxn12952_c0)
   Dihydroneopterin <=> Glycolaldehyde + 2-amino-6-(hydroxymethyl)-7,8-dihydropteridin-4-ol  (cytosol)

176. glycolaldehyde:NAD+ oxidoreductase (rxn00979_c0), EC 1.2.1.21
   H2O + NAD + Glycolaldehyde <=> 2 H+ + NADH + Glycolate  (cytosol)

177. Glycolate:NADP+ oxidoreductase (rxn00324_c0), EC 1.1.1.26
   NADP + Glycolate <=> H+ + Glyoxalate + NADPH  (cytosol)

178. CTP:sn-glycerol-3-phosphate cytidylyltransferase (rxn00621_c0), EC 2.7.7.39
   CTP + Glycerol-3-phosphate <=> PPi + CDPglycerol  (cytosol)

179. stearoyl-lipoteichoic acid synthesis (n=24), linked, unsubstituted (rxn10291_c0), EC 2.7.8.12
   24 CDPglycerol + Diglucosyl-1,2 distearoylglycerol <=> 24 H+ + 24 CMP + Stearoyllipoteichoic acid (n=24), linked, unsubstituted  (cytosol)

180. stearoyl-lipoteichoic acid synthesis (n=24), linked, glucose substituted (rxn10300_c0), EC 2.4.1.52
   24 UDP-glucose + Stearoyllipoteichoic acid (n=24), linked, unsubstituted <=> 24 UDP + Stearoyllipoteichoic acid (n=24), linked, glucose substituted  (cytosol)

181. stearoyl-lipoteichoic acid synthesis (n=24), linked, N-acetylglucosamine substituted (rxn10309_c0), EC 2.7.8.-
   24 UDP-N-acetylglucosamine + Stearoyllipoteichoic acid (n=24), linked, unsubstituted <=> 24 UDP + Stearoyllipoteichoic acid (n=24), linked, N-acetyl-D-glucosamine  (cytosol)

182. isoheptadecanoyl-lipoteichoic acid synthesis (n=24), linked, unsubstituted (rxn10292_c0), EC 2.7.8.12
   24 CDPglycerol + Diglucosyl-1,2 diisoheptadecanoylglycerol <=> 24 H+ + 24 CMP + Isoheptadecanoyllipoteichoic acid (n=24), linked, unsubstituted  (cytosol)

183. isoheptadecanoyl-lipoteichoic acid synthesis (n=24), linked, glucose substituted (rxn10301_c0), EC 2.4.1.52
   24 UDP-glucose + Isoheptadecanoyllipoteichoic acid (n=24), linked, unsubstituted <=> 24 UDP + Isoheptadecanoyllipoteichoic acid (n=24), linked, glucose substituted  (cytosol)

184. isoheptadecanoyl-lipoteichoic acid synthesis (n=24), linked, N-acetylglucosamine substituted (rxn10310_c0), EC 2.7.8.-
   24 UDP-N-acetylglucosamine + Isoheptadecanoyllipoteichoic acid (n=24), linked, unsubstituted <=> 24 UDP + Isoheptadecanoyllipoteichoic acid (n=24), linked, N-acetyl-D-glucosamine  (cytosol)

185. anteisoheptadecanoyl-lipoteichoic acid synthesis (n=24), linked, unsubstituted (rxn10293_c0), EC 2.7.8.12
   24 CDPglycerol + Diglucosyl-1,2 dianteisoheptadecanoylglycerol <=> 24 H+ + 24 CMP + Anteisoheptadecanoyllipoteichoic acid (n=24), linked, unsubstituted  (cytosol)

186. anteisoheptadecanoyl-lipoteichoic acid synthesis (n=24), linked, glucose substituted (rxn10302_c0), EC 2.4.1.52
   24 UDP-glucose + Anteisoheptadecanoyllipoteichoic acid (n=24), linked, unsubstituted <=> 24 UDP + Anteisoheptadecanoyllipoteichoic acid (n=24), linked, glucose substituted  (cytosol)

187. anteisoheptadecanoyl-lipoteichoic acid synthesis (n=24), linked, N-acetylglucosamine substituted (rxn10311_c0), EC 2.7.8.-
   24 UDP-N-acetylglucosamine + Anteisoheptadecanoyllipoteichoic acid (n=24), linked, unsubstituted <=> 24 UDP + Anteisoheptadecanoyllipoteichoic acid (n=24), linked, N-acetyl-D-glucosamine  (cytosol)

188. 4-methyl-2-oxopentanoate:NAD+ oxidoreductase (CoA-mehtylpropanoylating) (rxn01207_c0), EC 1.2.1.25
   NAD + CoA + 4MOP => CO2 + NADH + Isovaleryl-CoA  (cytosol)

189. b-ketoacyl synthetase (Iso-C17:0) (rxn05275_c0)
   17 H+ + 12 NADPH + Isovaleryl-CoA + 6 Malonyl-CoA => 6 CO2 + 5 H2O + 12 NADP + 7 CoA + fa11  (cytosol)

190. FACOAL170(ISO) (rxn05252_c0), EC 6.2.1.3
   ATP + CoA + fa11 => AMP + PPi + fa11coa  (cytosol)

191. isoheptadecanoyl-glycerol-3-phosphate O-acyltransferase (rxn10205_c0), EC 2.3.1.15
   Glycerol-3-phosphate + fa11coa => CoA + 1-isoheptadecanoyl-sn-glycerol 3-phosphate  (cytosol)

192. isoheptadecanoyl-1-acylglycerol-3-phosphate O-acyltransferase (rxn10214_c0), EC 2.3.1.51
   fa11coa + 1-isoheptadecanoyl-sn-glycerol 3-phosphate => H+ + CoA + 1,2-diisoheptadecanoyl-sn-glycerol 3-phosphate  (cytosol)

193. isoheptadecanoyl-phosphatidate cytidylyltransferase (rxn10220_c0), EC 2.7.7.41
   CTP + 1,2-diisoheptadecanoyl-sn-glycerol 3-phosphate <=> H+ + PPi + CDP-1,2-diisoheptadecanoylglycerol  (cytosol)

194. isoheptadecanoyl-CDPdiacylglycerol:sn-glycerol-3-phosphate 3-phosphatidyltransferase (rxn10259_c0), EC 2.7.8.5
   Glycerol-3-phosphate + CDP-1,2-diisoheptadecanoylglycerol <=> CMP + Diisoheptadecanoylphosphatidylglycerophosphate  (cytosol)

195. isoheptadecanoyl-Phosphatidylglycerophosphate phosphohydrolase (rxn10265_c0), EC 3.1.3.27
   H2O + Diisoheptadecanoylphosphatidylglycerophosphate => H+ + Phosphate + Diisoheptadecanoylphosphatidylglycerol  (cytosol)

196. isoheptadecanoyl-cardiolipin synthase (rxn10337_c0)
   2 Diisoheptadecanoylphosphatidylglycerol <=> Glycerol + Isoheptadecanoylcardiolipin (B. subtilis)  (cytosol)

197. stearoyl-cardiolipin synthase (rxn10336_c0)
   2 Phosphatidylglycerol dioctadecanoyl <=> Glycerol + Stearoylcardiolipin (B. subtilis)  (cytosol)

198. anteisoheptadecanoyl-cardiolipin synthase (rxn10338_c0)
   2 Dianteisoheptadecanoylphosphatidylglycerol <=> Glycerol + Anteisoheptadecanoylcardiolipin (B. subtilis)  (cytosol)

199. glycerol transport in/out via diffusion reversible (rxn05581_c0)
   Glycerol [cytosol] <=> Glycerol [extracellular space]

200. isoheptadecanoyl-phosphatidic acid phosphatase (rxn10238_c0), EC 3.1.3.4
   H2O + 1,2-diisoheptadecanoyl-sn-glycerol 3-phosphate => H+ + Phosphate + 1,2-Diisoheptadecanoyl-sn-glycerol  (cytosol)

201. isoheptadecanoyl-UDP-glucosyltransferase (monoglucosyl) (rxn10283_c0)
   UDP-glucose + 1,2-Diisoheptadecanoyl-sn-glycerol <=> UDP + Monoglucosyl-1,2 diisoheptadecanoylglycerol  (cytosol)

202. isoheptadecanoyl-UDP-glucosyltransferase (diglucosyl) (rxn10274_c0)
   UDP-glucose + Monoglucosyl-1,2 diisoheptadecanoylglycerol <=> UDP + Diglucosyl-1,2 diisoheptadecanoylglycerol  (cytosol)

203. Dimethylallyl-diphosphate:isopentenyl-diphosphate (rxn01213_c0), EC 2.5.1.1
   Isopentenyldiphosphate + DMAPP <=> H+ + PPi + Geranyldiphosphate  (cytosol)

204. dCMP aminohydrolase (rxn01217_c0), EC 3.5.4.12
   H+ + H2O + dCMP => NH3 + dUMP  (cytosol)

205. ATP:dUMP phosphotransferase (rxn01517_c0), EC 2.7.4.12, 2.7.4.13, 2.7.4.9
   H+ + ATP + dUMP <=> ADP + dUDP  (cytosol)

206. ATP:dUDP phosphotransferase (rxn01678_c0), EC 2.7.4.6
   ATP + dUDP <=> ADP + dUTP  (cytosol)

207. Acetyl-CoA:D-glucosamine-6-phosphate N-acetyltransferase (rxn01483_c0), EC 2.3.1.4
   Acetyl-CoA + D-Glucosamine phosphate => H+ + CoA + N-Acetyl-D-glucosamine 6-phosphate  (cytosol)

208. ATP:dTMP phosphotransferase (rxn01513_c0), EC 2.7.4.13, 2.7.4.12
   H+ + ATP + dTMP <=> ADP + dTDP  (cytosol)

209. ATP:dTDP phosphotransferase (rxn01512_c0), EC 2.7.4.6
   ATP + dTDP <=> ADP + TTP  (cytosol)

210. (S)-3-methyl-2-oxopentanoate:NAD+ 2-oxidoreductase (CoA-methylbutanoylating) (rxn02269_c0), EC 1.2.1.25
   NAD + CoA + 3MOP => CO2 + NADH + 2-Methylbutyryl-CoA  (cytosol)

211. b-ketoacyl synthetase (Anteiso-C17:0) (rxn05276_c0)
   17 H+ + 12 NADPH + 2-Methylbutyryl-CoA + 6 Malonyl-CoA => 6 CO2 + 5 H2O + 12 NADP + 7 CoA + fa12  (cytosol)

212. FACOAL170(anteiso) (rxn05251_c0), EC 6.2.1.3
   ATP + CoA + fa12 => AMP + PPi + fa12coa  (cytosol)

213. anteisoheptadecanoyl-glycerol-3-phosphate O-acyltransferase (rxn10206_c0), EC 2.3.1.15
   Glycerol-3-phosphate + fa12coa => CoA + 1-anteisoheptadecanoyl-sn-glycerol 3-phosphate  (cytosol)

214. anteisoheptadecanoyl-1-acylglycerol-3-phosphate O-acyltransferase (rxn10215_c0), EC 2.3.1.51
   fa12coa + 1-anteisoheptadecanoyl-sn-glycerol 3-phosphate => H+ + CoA + 1,2-dianteisoheptadecanoyl-sn-glycerol 3-phosphate  (cytosol)

215. anteisoheptadecanoyl-phosphatidate cytidylyltransferase (rxn10221_c0), EC 2.7.7.41
   CTP + 1,2-dianteisoheptadecanoyl-sn-glycerol 3-phosphate <=> H+ + PPi + CDP-1,2-dianteisoheptadecanoylglycerol  (cytosol)

216. anteisoheptadecanoyl-CDPdiacylglycerol:sn-glycerol-3-phosphate 3-phosphatidyltransferase (rxn10260_c0), EC 2.7.8.5
   Glycerol-3-phosphate + CDP-1,2-dianteisoheptadecanoylglycerol <=> CMP + Dianteisoheptadecanoylphosphatidylglycerophosphate  (cytosol)

217. anteisoheptadecanoyl-Phosphatidylglycerophosphate phosphohydrolase (rxn10266_c0), EC 3.1.3.27
   H2O + Dianteisoheptadecanoylphosphatidylglycerophosphate => H+ + Phosphate + Dianteisoheptadecanoylphosphatidylglycerol  (cytosol)

218. anteisoheptadecanoyl-phosphatidic acid phosphatase (rxn10239_c0), EC 3.1.3.4
   H2O + 1,2-dianteisoheptadecanoyl-sn-glycerol 3-phosphate => H+ + Phosphate + 1,2-Dianteisoheptadecanoyl-sn-glycerol  (cytosol)

219. anteisoheptadecanoyl-UDP-glucosyltransferase (monoglucosyl) (rxn10284_c0)
   UDP-glucose + 1,2-Dianteisoheptadecanoyl-sn-glycerol <=> UDP + Monoglucosyl-1,2 dianteisoheptadecanoylglycerol  (cytosol)

220. anteisoheptadecanoyl-UDP-glucosyltransferase (diglucosyl) (rxn10275_c0)
   UDP-glucose + Monoglucosyl-1,2 dianteisoheptadecanoylglycerol <=> UDP + Diglucosyl-1,2 dianteisoheptadecanoylglycerol  (cytosol)

221. UDP-N-acetylmuramate:NADP+ oxidoreductase (rxn02284_c0), EC 1.3.1.98, 1.1.1.158
   H+ + NADH + UDP-N-acetylglucosamine enolpyruvate => NAD + UDP-MurNAc  (cytosol)

222. Uroporphyrinogen-III carboxy-lyase (rxn02288_c0), EC 4.1.1.37
   4 H+ + UroporphyrinogenIII => 4 CO2 + CoproporphyrinogenIII  (cytosol)

223. coproporphyrinogen-III:S-adenosyl-L-methionine oxidoreductase(decarboxylating) (rxn04704_c0), EC 1.3.98.3
   2 S-Adenosyl-L-methionine + CoproporphyrinogenIII => 2 CO2 + 2 L-Methionine + 2 5'-Deoxyadenosine + ProtoporphyrinogenIX  (cytosol)

224. protoporphyrinogen oxidase (anaerobic) (rxn09180_c0), EC 1.3.3.4
   3 Fumarate + ProtoporphyrinogenIX => 3 Succinate + Protoporphyrin  (cytosol)

225. fumarate reductase, cytosolic/mitochondrial (rxn09753_c0)
   Fumarate + FADH2 <=> H+ + Succinate + FAD  (cytosol)

226. 5-deoxyadenosine phosphorylase (rxn39250_c0)
   Phosphate + 5'-Deoxyadenosine => Adenine + 5-Deoxyribose-1-phosphate  (cytosol)

227. S-methyl-5-thioribose-1-phosphate isomerase (rxn39251_c0)
   5-Deoxyribose-1-phosphate <=> 5-deoxy-D-ribulose-1-phosphate-c0  (cytosol)

228. nonpolar-amino-acid-transporting ATPase (rxn05219_c0), EC 3.6.3.22
   H2O [cytosol] + ATP [cytosol] + L-Methionine [extracellular space] => H+ [cytosol] + ADP [cytosol] + Phosphate [cytosol] + L-Methionine [cytosol]

229. Riboflavin permease (rxn05224_c0)
   Riboflavin [extracellular space] <=> Riboflavin [cytosol]

230. ATP:riboflavin 5'-phosphotransferase (rxn00392_c0), EC 2.7.1.26
   ATP + Riboflavin => H+ + ADP + FMN  (cytosol)

231. ATP:FMN adenylyltransferase (rxn00122_c0), EC 2.7.7.2
   ATP + FMN <=> PPi + FAD  (cytosol)

232. TYRt6 (rxn05301_c0), EC 2.A.3.1.-
   H+ [extracellular space] + L-Tyrosine [extracellular space] <=> H+ [cytosol] + L-Tyrosine [cytosol]

233. PHEt6 (rxn05306_c0), EC 2.A.3.1.-
   H+ [extracellular space] + L-Phenylalanine [extracellular space] <=> H+ [cytosol] + L-Phenylalanine [cytosol]

234. chorismate transport in/out via proton symport (rxn05519_c0)
   H+ [extracellular space] + Chorismate [extracellular space] <=> H+ [cytosol] + Chorismate [cytosol]

235. Chorismate pyruvatemutase (rxn01256_c0), EC 5.4.99.5
   Chorismate => Prephenate  (cytosol)

236. Prephenate:NAD+ oxidoreductase(decarboxylating) (rxn01268_c0), EC 1.3.1.12
   NAD + Prephenate => CO2 + NADH + p-hydroxyphenylpyruvate  (cytosol)

237. L-tryptophan transport in via proton symport (rxn05663_c0), EC 2.A.3.1.-
   H+ [extracellular space] + L-Tryptophan [extracellular space] <=> H+ [cytosol] + L-Tryptophan [cytosol]

238. L-glutamate-semialdehyde: NADP+ oxidoreductase(L-glutamyl-tRNA(Glu)-forming) (rxn06591_c0), EC 1.2.1.70
   H+ + NADPH + L-Glutamyl-tRNA-Glu => NADP + L-Glutamate1-semialdehyde + tRNA-Glu  (cytosol)

239. Chloride/proton antiport (rxn08233_c0)
   H+ [cytosol] + 2 Cl- [extracellular space] <=> H+ [extracellular space] + 2 Cl- [cytosol]

240. Undecaprenyl diphosphate synthase (rxn09345_c0), EC 2.5.1.31
   8 Isopentenyldiphosphate + Farnesyldiphosphate => 8 H+ + 8 PPi + Bactoprenyl diphosphate  (cytosol)

241. phosphoribosylaminoimidazole carboxylase (ATP-dependent) (rxn10053_c0)
   CO2 + H2O + ATP + AIR => 2 H+ + ADP + Phosphate + 5'-Phosphoribosyl-4-carboxy-5-aminoimidazole  (cytosol)

242. diaminopimelate dehydrogenase (rxn10484_c0)
   2 H+ + NADPH + NH3 + tetrahydrodipicolinate <=> NADP + meso-2,6-Diaminopimelate  (cytosol)

243. acetyl-CoA carboxylase carboxyl transferase subunit alpha (rxn11196_c0)
   CO2 + H2O + ATP + Acetyl-CoA => 2 H+ + ADP + Phosphate + Malonyl-CoA  (cytosol)

244. b-ketoacyl synthetase (octadecanoate) (rxn10029_c0)
   23 H+ + 16 NADPH + Acetyl-CoA + 8 Malonyl-CoA => 8 CO2 + 7 H2O + 16 NADP + 9 CoA + ocdca  (cytosol)

245. acyl-coenzyme A ligase (rxn09449_c0), EC 6.2.1.3
   ATP + CoA + ocdca => H+ + AMP + PPi + strcoa  (cytosol)

246. acyl-CoA:sn-glycerol-3-phosphate 1-O-acyltransferase (rxn10204_c0), EC 2.3.1.15
   Glycerol-3-phosphate + strcoa => CoA + 1-octadecanoyl-sn-glycerol 3-phosphate  (cytosol)

247. stearoyl-1-acylglycerol-3-phosphate O-acyltransferase (rxn10213_c0), EC 2.3.1.51
   H+ + strcoa + 1-octadecanoyl-sn-glycerol 3-phosphate => CoA + 1,2-dioctadecanoyl-sn-glycerol 3-phosphate  (cytosol)

248. CDP-diacylglycerol synthetase (n-C18:0) (rxn08311_c0), EC 2.7.7.41
   CTP + 1,2-dioctadecanoyl-sn-glycerol 3-phosphate => H+ + PPi + CDP-1,2-dioctadecanoylglycerol  (cytosol)

249. Phosphatidylglycerol synthase (n-C18:0) (rxn09113_c0), EC 2.7.8.5
   Glycerol-3-phosphate + CDP-1,2-dioctadecanoylglycerol => CMP + Phosphatidylglycerophosphate dioctadecanoyl  (cytosol)

250. phosphatidylglycerol phosphate phosphatase (n-C18:0) (rxn09106_c0), EC 3.1.3.27
   H2O + Phosphatidylglycerophosphate dioctadecanoyl => H+ + Phosphate + Phosphatidylglycerol dioctadecanoyl  (cytosol)

251. Phosphatidate phosphatase (n-C18:0) (rxn09067_c0), EC 3.1.3.4
   H2O + 1,2-dioctadecanoyl-sn-glycerol 3-phosphate => H+ + Phosphate + 1,2-Diacyl-sn-glycerol dioctadecanoyl  (cytosol)

252. stearoyl-UDP-glucosyltransferase (monoglucosyl) (rxn10282_c0)
   UDP-glucose + 1,2-Diacyl-sn-glycerol dioctadecanoyl <=> UDP + Monoglucosyl-1,2 distearoylglycerol  (cytosol)

253. stearoyl-UDP-glucosyltransferase (diglucosyl) (rxn10273_c0)
   UDP-glucose + Monoglucosyl-1,2 distearoylglycerol <=> UDP + Diglucosyl-1,2 distearoylglycerol  (cytosol)

254. diacylglycerol kinase (n-C18:0) (rxn08299_c0), EC 2.7.1.107
   ATP + 1,2-Diacyl-sn-glycerol dioctadecanoyl => ADP + 1,2-dioctadecanoyl-sn-glycerol 3-phosphate  (cytosol)

255. sirohydrochlorin dehydrogenase (rxn13395_c0)
   NADP + Precorrin 2 <=> 2 H+ + NADPH + Sirohydrochlorin  (cytosol)

256. O-phospho-L-serine phosphohydrolase (rxn00420_c0), EC 3.1.3.3
   H2O + phosphoserine => Phosphate + L-Serine  (cytosol)

257. alpha,alpha-Trehalose-6-phosphate phosphoglucohydrolase (rxn00606_c0), EC 3.2.1.93
   H2O + Trehalose 6-phosphate => D-Glucose + D-glucose-6-phosphate  (cytosol)

258. 3-Phospho-D-glycerate:NAD+ 2-oxidoreductase (rxn01101_c0), EC 1.1.1.95
   NAD + 3-Phosphoglycerate <=> H+ + NADH + 3-Phosphonooxypyruvate  (cytosol)

259. Inosine 5'-monophosphate phosphohydrolase (rxn00831_c0), EC 3.1.3.5
   H2O + IMP => Phosphate + Inosine  (cytosol)

260. L-arogenate hydro-lyase (decarboxylating; L-phenylalanine-forming) (rxn00490_c0), EC 4.2.1.51
   H+ + Pretyrosine => CO2 + H2O + L-Phenylalanine  (cytosol)

261. ATP:shikimate 3-phosphotransferase (rxn01739_c0), EC 2.7.1.71
   ATP + Shikimate => H+ + ADP + 3-phosphoshikimate  (cytosol)

262. Shikimate:NADP+ 3-oxidoreductase (rxn01740_c0), EC 1.1.1.25
   NADP + Shikimate <=> H+ + NADPH + 3-Dehydroshikimate  (cytosol)

263. 2-Dehydro-3-deoxy-D-arabino-heptonate 7-phosphate phosphate-lyase (cyclyzing) (rxn02212_c0), EC 4.2.3.4, 4.6.1.3
   DAHP => Phosphate + 5-Dehydroquinate  (cytosol)

264. 3-Dehydroquinate hydro-lyase (rxn02213_c0), EC 4.2.1.10
   5-Dehydroquinate => H2O + 3-Dehydroshikimate  (cytosol)

265. Na(+)-translocating ferredoxin:NAD(+) oxidoreductase complex (rxn90053_c0)
   H+ [cytosol] + NAD [cytosol] + 2 Na+ [cytosol] + 2 Reducedferredoxin [cytosol] => NADH [cytosol] + 2 Na+ [extracellular space] + 2 Oxidizedferredoxin [cytosol]

266. NADP+ 2'-phosphohydrolase (rxn00088_c0), EC 3.1.3.2
   H2O + NADP => Phosphate + NAD  (cytosol)

267. dCMP deaminase (CMP) (rxn10054_c0), EC 3.5.4.12
   H+ + H2O + CMP => NH3 + UMP  (cytosol)

268. ATP:UDP phosphotransferase (rxn00117_c0), EC 2.7.4.6
   ATP + UDP <=> ADP + UTP  (cytosol)

269. UTP:alpha-D-glucose-1-phosphate uridylyltransferase (rxn00213_c0), EC 2.7.7.64, 2.7.7.9
   UTP + Glucose-1-phosphate <=> PPi + UDP-glucose  (cytosol)

270. UTP:N-acetyl-alpha-D-glucosamine-1-phosphate uridylyltransferase (rxn00293_c0), EC 2.7.7.23
   UTP + N-Acetyl-D-glucosamine1-phosphate <=> PPi + UDP-N-acetylglucosamine  (cytosol)

271. UDP-N-acetyl-D-glucosamine 2-epimerase (rxn00297_c0), EC 5.1.3.14
   UDP-N-acetylglucosamine <=> UDP-N-acetyl-D-mannosamine  (cytosol)

272. Xanthosine 5'-phosphate phosphohydrolase (rxn01961_c0), EC 3.1.3.5
   H2O + XMP => Phosphate + Xanthosine  (cytosol)

273. hydrogen:NADP+ oxidoreductase (rxn07200_c0), EC 1.12.1.3
   NADP + H2 <=> H+ + NADPH  (cytosol)

274. Cytidine-5'-monophosphate phosphohydrolase (rxn00363_c0), EC 3.1.3.5
   H2O + CMP => Phosphate + Cytidine  (cytosol)

275. AMP phosphoribohydrolase (rxn00131_c0), EC 3.2.2.4
   H2O + AMP => Adenine + ribose-5-phosphate  (cytosol)

276. ATP phosphohydrolase (polar-amino-acid-importing) (rxn10862_c0), EC 3.6.3.21
   H2O [cytosol] + ATP [cytosol] + Glycine [extracellular space] => H+ [cytosol] + ADP [cytosol] + Phosphate [cytosol] + Glycine [cytosol]

277. thiamine-phosphate diphosphorylase (rxn23042_c0), EC 2.5.1.3
   H+ + 4-Amino-2-methyl-5-diphosphomethylpyrimidine + 2-(2-Carboxy-4-methylthiazol-5-yl)ethyl phosphate => CO2 + PPi + Thiamine phosphate  (cytosol)

278. 3-alpha hydroxysteroid dehydrogenase, NAD+ dependent (rxn90075_c0), EC 1.1.1.52
   NAD [cytosol] + Cholate [extracellular space] <=> H+ [cytosol] + NADH [cytosol] + (5beta,7alpha,12alpha)-7,12-dihydroxy-3-oxocholan-24-oate [extracellular space]

279. 2'-Deoxyguanosine 5'-triphosphate diphosphohydrolase (rxn01351_c0), EC 3.6.1.23, 3.6.1.9, 3.6.1.19
   H2O + dGTP => 2 H+ + PPi + dGMP  (cytosol)

280. 2'-Deoxyguanosine 5'-monophosphate phosphohydrolase (rxn01445_c0), EC 3.1.3.5
   H2O + dGMP => Phosphate + Deoxyguanosine  (cytosol)

281. ATP:(d)GMP phosphotransferase (rxn01509_c0), EC 2.7.4.8
   H+ + ATP + dGMP <=> ADP + dGDP  (cytosol)

282. zinc transport via ABC system (rxn05150_c0), EC 3.A.1.15.-, 7.2.2.s
   H2O [cytosol] + ATP [cytosol] + Zn2+ [extracellular space] => H+ [cytosol] + ADP [cytosol] + Phosphate [cytosol] + Zn2+ [cytosol]
   Genes: MGYG000316747_17_16699_18150 or MGYG000316747_1_26726_28912 or MGYG000316747_23_13853_15721

283. Zn2+-exporting ATPase (rxn09388_c0), EC 3.6.3.5, 7.2.2.j
   H2O [cytosol] + ATP [cytosol] + Zn2+ [cytosol] => H+ [cytosol] + ADP [cytosol] + Phosphate [cytosol] + Zn2+ [extracellular space]
   Genes: MGYG000316747_17_16699_18150 or MGYG000316747_1_26726_28912 or MGYG000316747_23_13853_15721

284. monosaccharide-transporting ATPase (rxn05160_c0), EC 3.6.3.17
   H2O [cytosol] + ATP [cytosol] + D-Ribose [extracellular space] => H+ [cytosol] + ADP [cytosol] + Phosphate [cytosol] + D-Ribose [cytosol]
   Genes: MGYG000316747_29_21425_19848

285. D-ribose transport out via ABC system (rxn05644_c0), EC 3.A.1.2.-
   H2O [cytosol] + ATP [cytosol] + D-Ribose [cytosol] => H+ [cytosol] + ADP [cytosol] + Phosphate [cytosol] + D-Ribose [extracellular space]
   Genes: MGYG000316747_29_21425_19848

286. Cobalt-ABC transport (rxn05166_c0)
   H2O [cytosol] + ATP [cytosol] + Co2+ [extracellular space] => H+ [cytosol] + ADP [cytosol] + Phosphate [cytosol] + Co2+ [cytosol]
   Genes: MGYG000316747_23_13853_15721 or MGYG000316747_7_2868_1138

287. Cobalt (Co+2) ABC transporter (periplasm) (rxn08239_c0)
   H2O [cytosol] + ATP [cytosol] + Co2+ [cytosol] => H+ [cytosol] + ADP [cytosol] + Phosphate [cytosol] + Co2+ [extracellular space]
   Genes: MGYG000316747_23_13853_15721 or MGYG000316747_7_2868_1138

288. nickel transport via ABC system (rxn05174_c0), EC 3.6.3.24, 7.2.2.i
   H2O [cytosol] + ATP [cytosol] + Ni2+ [extracellular space] => H+ [cytosol] + ADP [cytosol] + Phosphate [cytosol] + Ni2+ [cytosol]
   Genes: MGYG000316747_16_8964_7993 or MGYG000316747_23_13853_15721 or MGYG000316747_7_22470_19843 or MGYG000316747_7_2868_1138

289. Nickle (Ni+2) ABC transporter (periplasm) (rxn08989_c0)
   H2O [cytosol] + ATP [cytosol] + Ni2+ [cytosol] => H+ [cytosol] + ADP [cytosol] + Phosphate [cytosol] + Ni2+ [extracellular space]
   Genes: MGYG000316747_16_8964_7993 or MGYG000316747_23_13853_15721 or MGYG000316747_7_22470_19843 or MGYG000316747_7_2868_1138

290. ATP phosphohydrolase (polar-amino-acid-importing) (rxn05237_c0), EC 3.6.3.21
   H2O [cytosol] + ATP [cytosol] + L-Cysteine [extracellular space] => H+ [cytosol] + ADP [cytosol] + Phosphate [cytosol] + L-Cysteine [cytosol]
   Genes: MGYG000316747_15_26855_25965

291. L-cysteine export via ABC system (cytoplasm to periplasm) (rxn08280_c0)
   H2O [cytosol] + ATP [cytosol] + L-Cysteine [cytosol] => H+ [cytosol] + ADP [cytosol] + Phosphate [cytosol] + L-Cysteine [extracellular space]
   Genes: MGYG000316747_15_26855_25965

292. phosphopantothenate-cysteine ligase (rxn10003_c0)
   CTP + L-Cysteine + 4-phosphopantothenate => H+ + Phosphate + CDP + (R)-4'-Phosphopantothenoyl-L-cysteine  (cytosol)

293. N-[(R)-4'-Phosphopantothenoyl]-L-cysteine carboxy-lyase (rxn02341_c0), EC 4.1.1.36
   H+ + (R)-4'-Phosphopantothenoyl-L-cysteine => CO2 + Phosphopantetheine  (cytosol)

294. ATP:pantetheine-4'-phosphate adenylyltransferase (rxn02175_c0), EC 2.7.7.3
   ATP + Phosphopantetheine <=> PPi + Dephospho-CoA  (cytosol)

295. ATP:dephospho-CoA 3'-phosphotransferase (rxn00100_c0), EC 2.7.1.24
   ATP + Dephospho-CoA => H+ + ADP + CoA  (cytosol)

296. calcium efflux  via ABC system (rxn05513_c0), EC 3.6.3.-, 3.6.3.8, 7.2.2.h
   H2O [cytosol] + ATP [cytosol] + Ca2+ [cytosol] => H+ [cytosol] + ADP [cytosol] + Phosphate [cytosol] + Ca2+ [extracellular space]
   Genes: MGYG000316747_23_13853_15721 or MGYG000316747_49_2812_287 or MGYG000316747_7_22467_19816

297. calcium transport via ABC system (rxn10447_c0), EC 3.6.3.-
   H2O [cytosol] + ATP [cytosol] + Ca2+ [extracellular space] => H+ [cytosol] + ADP [cytosol] + Phosphate [cytosol] + Ca2+ [cytosol]
   Genes: MGYG000316747_23_13853_15721 or MGYG000316747_49_2812_287 or MGYG000316747_7_22467_19816

298. Cadmium-translocating P-type ATPase (rxn05516_c0), EC 3.6.3.3, 3.6.3.46, 3.A.3.-.-
   H2O [cytosol] + ATP [cytosol] + Cd2+ [cytosol] => H+ [cytosol] + ADP [cytosol] + Phosphate [cytosol] + Cd2+ [extracellular space]
   Genes: MGYG000316747_1_26720_28915 or MGYG000316747_23_13853_15721 or MGYG000316747_7_22470_19843

299. cadmium transport in via ABC system (rxn10453_c0)
   H2O [cytosol] + ATP [cytosol] + Cd2+ [extracellular space] => H+ [cytosol] + ADP [cytosol] + Phosphate [cytosol] + Cd2+ [cytosol]
   Genes: MGYG000316747_1_26720_28915 or MGYG000316747_23_13853_15721 or MGYG000316747_7_22470_19843

300. Copper-transporting ATPase (rxn05528_c0), EC 3.6.3.-, 3.6.3.4, 3.A.3.-.-
   H2O [cytosol] + ATP [cytosol] + Cu2+ [cytosol] => H+ [cytosol] + ADP [cytosol] + Phosphate [cytosol] + Cu2+ [extracellular space]
   Genes: MGYG000316747_1_26720_28915 or MGYG000316747_23_13853_15721

301. Copper transport via ABC system (rxn10481_c0)
   H2O [cytosol] + ATP [cytosol] + Cu2+ [extracellular space] => H+ [cytosol] + ADP [cytosol] + Phosphate [cytosol] + Cu2+ [cytosol]
   Genes: MGYG000316747_1_26720_28915 or MGYG000316747_23_13853_15721

302. ATP:dCDP phosphotransferase (rxn01673_c0), EC 2.7.4.6
   ATP + dCDP <=> ADP + dCTP  (cytosol)

303. NAD kinase (dCTP) (rxn10059_c0), EC 2.7.1.23
   NAD + dCTP => H+ + NADP + dCDP  (cytosol)